Pathway: Sulfur cycle - Shewanella sp. MR-7
KEGG pathway shm01320
Organism: Shewanella sp. MR-7 (Prokaryotes > Bacteria > other Gammaproteobacteria > Shewanella)
Genes are placed on KEGG's reference pathway by orthology. The organism may not use every step.
Only part of this genome's gene assignments is listed here.
Class: Pathway map

[Assimilatory sulfate reduction, sulfate => H2S (module M00176, complete in this genome)]
(1) Sulfate => Adenylyl sulfate. ATP + Sulfate <=> Diphosphate + Adenylyl sulfate (R00529, EC 2.7.7.4). Catalysed by sulfate adenylyltransferase subunit 1: Shewmr7_0901; sulfate adenylyltransferase subunit 2: Shewmr7_0900.
(2) Adenylyl sulfate => 3'-Phosphoadenylyl sulfate. ATP + Adenylyl sulfate <=> ADP + 3'-Phosphoadenylyl sulfate (R00509, EC 2.7.1.25). Catalysed by adenylylsulfate kinase: Shewmr7_0903.
(3) 3'-Phosphoadenylyl sulfate => Sulfite. Thioredoxin + 3'-Phosphoadenylyl sulfate <=> Thioredoxin disulfide + Sulfite + Adenosine 3',5'-bisphosphate (R02021, EC 1.8.4.8). Catalysed by phosphoadenosine phosphosulfate reductase: Shewmr7_0894.
(4) Sulfite => Hydrogen sulfide. Hydrogen sulfide + 3 NADP+ + 3 H2O <=> Sulfite + 3 NADPH + 3 H+ (R00858, EC 1.8.1.2). Catalysed by sulfite reductase (NADPH) flavoprotein alpha-component: Shewmr7_0892; sulfite reductase (NADPH) hemoprotein beta-component: Shewmr7_0893.

[Further reactions]
Thiosulfate => Tetrathionate. 2 Thiosulfate + 2 Ferricytochrome c <=> Tetrathionate + 2 Ferrocytochrome c (R00029, EC 1.8.2.2). Catalysed by thiosulfate dehydrogenase: Shewmr7_0520.
Hydrogen sulfide => L-Cysteine. O-Acetyl-L-serine + Hydrogen sulfide <=> L-Cysteine + Acetate (R00897, EC 2.5.1.47). Catalysed by cysteine synthase: Shewmr7_1567.
Links S,S-Dimethyl-beta-propiothetin and Acrylic acid + Dimethyl sulfide. S,S-Dimethyl-beta-propiothetin <=> Dimethyl sulfide + Acrylic acid (R02574, EC 4.4.1.3). Catalysed by dimethylpropiothetin dethiomethylase: Shewmr7_2228.

[Modules complete in this genome]
Cysteine biosynthesis, serine => cysteine (M00021)
Assimilatory sulfate reduction, sulfate => H2S (M00176)
